Glyoxylate and dicarboxylate metabolism in an organism or community that the file does not name
Subsystem of bigg_universe (cdanielmachado/carveme), a genome-scale metabolic model of an organism or community that the file does not name. It holds 24 reactions.
The model file names no subsystems; reactions are grouped by the subsystem or pathway that their identifiers have in BiGG, VMH, KEGG or MetaCyc, so a group may be only a fragment of its pathway.

1. 2-dehydro-3-deoxy-phosphogluconate aldolase, EC 4.1.3.16, 4.1.3.42
   4 Hydroxy 2 oxoglutarate <-> Glyoxylate + Pyruvate  (cytosol)

2. Glyoxylate oxidase
   Glyoxylate + H2O + Nicotinamide adenine dinucleotide <-> 2 H+ + Nicotinamide adenine dinucleotide - reduced + Oxalate  (cytosol)

3. Glyoxylate dehydrogenase, EC 1.2.3.5
   Glyoxylate + H2O + O2 <-> Hydrogen peroxide + H+ + Oxalate  (cytosol)

4. GLYCO
   H2O + 2-iminoacetate <-> Glyoxylate + Ammonium  (cytosol)

5. Glycolate oxidase, EC 1.1.3.15
   Glycolate + O2 <-> Glyoxylate + Hydrogen peroxide  (cytosol)

6. Glycine oxidase, EC 1.4.3.19, 1.4.3.3
   Glycine + H2O + O2 <-> Glyoxylate + Hydrogen peroxide + Ammonium  (cytosol)

7. Serine-glyoxilate aminotransferase, EC 2.6.1.45
   Glyoxylate + L-Serine <-> Glycine + Hydroxypyruvate  (cytosol)

8. Hydroxypyruvate isomerase, EC 5.3.1.22
   Hydroxypyruvate <-> 2-Hydroxy-3-oxopropanoate  (cytosol)

9. Hydroxypyruvate decarboxylase, EC 4.1.1.40
   H+ + Hydroxypyruvate <-> CO2 + Glycolaldehyde  (cytosol)

10. D-Fructose 1-phosphate D-glyceraldehyde-3-phosphate-lyase, EC 4.1.2.19
   D-Xylulose 1-phosphate <-> Dihydroxyacetone phosphate + Glycolaldehyde  (cytosol)

11. Hydroxypyruvate reductase (NADH)
   H+ + Hydroxypyruvate + Nicotinamide adenine dinucleotide - reduced <-> (S)-Glycerate + Nicotinamide adenine dinucleotide  (cytosol)

12. Hydroxypyruvate Reductase (NADH)
   3 H+ + 2 Hydroxypyruvate + Nicotinamide adenine dinucleotide - reduced <-> 2 (S)-Glycerate + Nicotinamide adenine dinucleotide  (cytosol)

13. Formate Dehydrogenase (ferrocytochrome c6) (periplasm)
   2 Ferricytochrome c6 [periplasm] + Formate [cytosol] <-> CO2 [cytosol] + 2 Ferrocytochrome c6 [periplasm] + H+ [cytosol]

14. Glycolate dehydrogenase (NADP), mitochondrial, EC 1.1.1.79
   Glyoxylate + H+ + Nicotinamide adenine dinucleotide phosphate - reduced <-> Glycolate + Nicotinamide adenine dinucleotide phosphate  (mitochondria)

15. Glycolaldehyde dehydrogenase, mitochondrial, EC 1.2.1.21
   Glycolaldehyde + H2O + Nicotinamide adenine dinucleotide <-> Glycolate + 2 H+ + Nicotinamide adenine dinucleotide - reduced  (mitochondria)

16. (S)-2-hydroxy-acid oxidase, EC 1.1.3.15
   Glycolate + O2 <-> Glyoxylate + Hydrogen peroxide  (peroxisome/glyoxysome)

17. Glyoxylate oxidase, peroxisomal, EC 1.2.3.5
   Glyoxylate + H2O + O2 <-> Hydrogen peroxide + H+ + Oxalate  (peroxisome/glyoxysome)

18. GLYFEM
   Glycolate + H+ <-> Acetate + CO2 + H2O + Succinate  (cytosol)

19. (3R)-3-Hydroxybutanoyl-CoA hydro-lyase, EC 4.2.1.55
   (R)-3-Hydroxybutyryl-CoA <-> Crotonoyl-CoA + H2O  (cytosol)

20. Hydroxypyruvate decarboxylase, mitochondria, EC 4.1.1.40
   H+ + Hydroxypyruvate <-> CO2 + Glycolaldehyde  (mitochondria)

21. Ketohexokinase (D-xylulose)
   ATP + D-Xylulose <-> ADP + H+ + D-Xylulose 1-phosphate  (cytosol)

22. Tartrate dehydrogenase, EC 1.1.1.93
   Nicotinamide adenine dinucleotide + L-tartrate <-> H+ + Nicotinamide adenine dinucleotide - reduced + Oxaloglycolate  (cytosol)

23. Tartrate dehydrogenase, EC 1.1.1.93
   Nicotinamide adenine dinucleotide + Meso Tartaric acid <-> H+ + Nicotinamide adenine dinucleotide - reduced + Oxaloglycolate  (cytosol)

24. Tartronate semialdehyde reductase (NADP)
   2-Hydroxy-3-oxopropanoate + H+ + Nicotinamide adenine dinucleotide phosphate - reduced <-> (R)-Glycerate + Nicotinamide adenine dinucleotide phosphate  (cytosol)